Pseudomonas_syringae_pv__tomato_DC3000_SEED_model (roschlec/phdproject): One carbon pool by folate
Organism: Pseudomonas syringae
10 reactions and 8 genes.
The model file names no subsystems; reactions are grouped by the subsystem or pathway that their identifiers have in BiGG, VMH, KEGG or MetaCyc, so a group may be only a fragment of its pathway.

1. 5-methyltetrahydrofolate:NADP+ oxidoreductase (rxn00910_c0), EC 1.5.1.20
   NADP + 5-Methyltetrahydrofolate <=> NADPH + H+ + 5-10-Methylenetetrahydrofolate  (cytosol_0)
   Genes: fig|6666666.380013.peg.5395

2. 5,10-methylenetetrahydrofolate:NADP+ oxidoreductase (rxn00907_c0), EC 1.5.1.5
   NADP + 5-10-Methylenetetrahydrofolate <=> NADPH + 5-10-Methenyltetrahydrofolate  (cytosol_0)
   Genes: (fig|6666666.380013.peg.2583 or fig|6666666.380013.peg.3957) and (fig|6666666.380013.peg.3957 or fig|6666666.380013.peg.2583)

3. 5,10-Methenyltetrahydrofolate 5-hydrolase(decyclizing) (rxn01211_c0), EC 3.5.4.9
   H2O + 5-10-Methenyltetrahydrofolate <=> H+ + 10-Formyltetrahydrofolate  (cytosol_0)
   Genes: (fig|6666666.380013.peg.3957 or fig|6666666.380013.peg.2583) and (fig|6666666.380013.peg.3957 or fig|6666666.380013.peg.2583)

4. rxn03005 (rxn03005_c0), EC 2.1.2.2
   2 H+ + Tetrahydrofolate + N-Formyl-GAR <=> H2O + 5-10-Methenyltetrahydrofolate + GAR  (cytosol_0)
   Genes: fig|6666666.380013.peg.1792

5. S Aminomethyldihydrolipoylprotein 6S tetrahydrofolate aminomethyltransferase ammonia forming (rxn01652_c0), EC 2.1.2.10
   H2O + 5-10-Methenyltetrahydrofolate <=> H+ + 5-Formyltetrahydrofolate  (cytosol_0)
   Genes: fig|6666666.380013.peg.1792

6. 5-Formyltetrahydrofolate:L-glutamate N-formiminotransferase (rxn02283_c0), EC 2.1.2.5
   L-Glutamate + 5-Formyltetrahydrofolate <=> H+ + Tetrahydrofolate + N-Formyl-L-glutamate  (cytosol_0)
   Genes: fig|6666666.380013.peg.189

7. 5,6,7,8-Tetrahydrofolate:NADP+ oxidoreductase (rxn00686_c0), EC 1.5.1.3
   NADP + Tetrahydrofolate <=> NADPH + H+ + Dihydrofolate  (cytosol_0)
   Genes: fig|6666666.380013.peg.1261 or fig|6666666.380013.peg.480

8. Dihydrofolate:NADP+ oxidoreductase (rxn01602_c0), EC 1.5.1.3
   NADP + Dihydrofolate <=> NADPH + H+ + Folate  (cytosol_0)
   Genes: fig|6666666.380013.peg.1261 or fig|6666666.380013.peg.480

9. 5-Formyltetrahydrofolate cyclo-ligase (ADP-forming) (rxn01653_c0), EC 6.3.3.2
   ATP + 5-Formyltetrahydrofolate => ADP + Phosphate + 5-10-Methenyltetrahydrofolate  (cytosol_0)
   Genes: fig|6666666.380013.peg.5555

10. 5-methyltetrahydrofolate:NAD+ oxidoreductase (rxn04954_c0), EC 1.5.1.20
   NAD + 5-Methyltetrahydrofolate <=> NADH + H+ + 5-10-Methylenetetrahydrofolate  (cytosol_0)
   Genes: fig|6666666.380013.peg.5395

Genes: fig|6666666.380013.peg.5395, fig|6666666.380013.peg.2583, fig|6666666.380013.peg.3957, fig|6666666.380013.peg.189, fig|6666666.380013.peg.5555, fig|6666666.380013.peg.1792, fig|6666666.380013.peg.1261, fig|6666666.380013.peg.480